LWP-GS in an organism or community that the file does not name
Subsystem of AC (cumbof/muODE), a genome-scale metabolic model of an organism or community that the file does not name. It holds 3 reactions and 2 genes.

1. Formate:tetrahydrofolate ligase (ADP-forming), EC 6.3.4.3
   ATP + Formate + Tetrahydrofolate -> Phosphate + ADP + 10-Formyltetrahydrofolate  (cytosol)
   Genes: CP102254_1_1287

2. 5,10-Methenyltetrahydrofolate 5-hydrolase(decyclizing), EC 3.5.4.9
   H2O + 5-10-Methenyltetrahydrofolate <-> H+ + 10-Formyltetrahydrofolate  (cytosol)
   Genes: CP102254_1_1288

3. 5,10-methylenetetrahydrofolate:NADP+ oxidoreductase, EC 1.5.1.5
   NADP + 5-10-Methylenetetrahydrofolate <-> NADPH + 5-10-Methenyltetrahydrofolate  (cytosol)
   Genes: CP102254_1_1288

Genes: CP102254_1_1287, CP102254_1_1288